One subsystem of AGORA2 Campylobacter jejuni subsp jejuni 140 16, a genome-scale metabolic model of Campylobacter jejuni subsp jejuni 140 16, version 2.01: 11 reactions and 7 genes.

reaction | equation | compartment | EC | gene rule | PMID
5aizc decarboxylase | 5-amino-1-(5-phospho-D-ribosyl)imidazole-4-carboxylate + proton -> 5-amino-1-(5-phospho-D-ribosyl)imidazole + Carbon dioxide | cytosol | 4.1.1.21 | (unknown gene and CJE4_RS04645) or CJE4_RS04645 | -
5-Hydroxyisourate amidohydrolase | 5-Hydroxyisourate + Water <-> 5-Hydroxy-2-oxo-4-ureido-2,5-dihydro-1H-imidazole-5-carboxylate + proton | cytosol | - | WP_002883361.1 or WP_002858139.1 or CJE4_RS00595 | -
adenosine hydrolase | Adenosine + Water -> Adenine + D-ribose | cytosol | 3.2.2.8 | CJE4_RS04400 | -
Purine-Nucleoside Phosphorylase (Deoxyadenosine) | 2-deoxyadenosine + hydrogenphosphate <-> 2-Deoxy-D-ribose 1-phosphate + Adenine | cytosol | 2.4.2.1 | WP_002855603.1 | -
Purine-Nucleoside Phosphorylase (Deoxyguanosine) | Deoxyguanosine + hydrogenphosphate <-> 2-Deoxy-D-ribose 1-phosphate + Guanine | cytosol | 2.4.2.1, 2.4.2.4 | WP_002855603.1 | -
Purine-Nucleoside Phosphorylase (Deoxyinosine) | Deoxyinosine + hydrogenphosphate <-> 2-Deoxy-D-ribose 1-phosphate + Hypoxanthine | cytosol | 2.4.2.1, 2.4.2.4 | WP_002855603.1 | -
Purine-Nucleoside Phosphorylase (Inosine) | Inosine + hydrogenphosphate <-> Hypoxanthine + alpha-D-Ribose 1-phosphate | cytosol | 2.4.2.1, 2.4.2.15 | WP_002855603.1 | -
Purine nucleoside:orthophosphate ribosyltransferase | Nebularine + hydrogenphosphate <-> Purine + alpha-D-Ribose 1-phosphate | cytosol | - | WP_002855603.1 | -
Purine-Nucleoside Phosphorylase (Guanosine) | Guanosine + hydrogenphosphate <-> Guanine + alpha-D-Ribose 1-phosphate | cytosol | 2.4.2.1, 2.4.2.15 | WP_002855603.1 | -
5-Ureido-4-imidazole carboxylate hydrolase | 5-Ureido-4-imidazole carboxylate + Water + 2 proton <-> 4-Amino-5-imidazolecarboxylic acid + Carbon dioxide + Ammonium | cytosol | - | CJE4_RS06240 | -
Ureidoglycine aminohydrolase | Water + Ureidoglycine <-> Ammonium + (-)-Ureidoglycolate | cytosol | 3.5.3.26 | CJE4_RS06240 | -

Subsystem: Purine catabolism